Thiamine metabolism in Apilactobacillus kunkeei
Subsystem of Lactobacillus kunkeei strain AR114 (Tjmoutinho/Lactobacillus), a genome-scale metabolic model of Apilactobacillus kunkeei. It holds 6 reactions and 6 genes.
The model file names no subsystems; reactions are grouped by the subsystem or pathway that their identifiers have in BiGG, VMH, KEGG or MetaCyc, so a group may be only a fragment of its pathway.

reaction | equation | compartment | EC | gene rule | PMID
ATP:thiamine diphosphotransferase | ATP + Thiamin <-> AMP + TPP + H+ | cytosol | 2.7.6.2 | 148814_._6_._peg_._126 | -
ATP:thiamin-phosphate phosphotransferase | ATP + H+ + Thiamine phosphate <-> ADP + TPP | cytosol | 2.7.4.16 | 148814_._6_._peg_._97 | -
Thiamin hydrolase | H2O + Thiamin -> H+ + Toxopyrimidine + 4-Methyl-5--2-hydroxyethyl-thiazole | cytosol | 3.5.99.2 | 148814_._6_._peg_._388 | -
ATP:4-amino-5-hydroxymethyl-2-methylpyrimidine 5-phosphotransferase | ATP + Toxopyrimidine <-> ADP + H+ + 4-Amino-5-phosphomethyl-2-methylpyrimidine | cytosol | 2.7.1.49 | 148814_._6_._peg_._389 or 148814_._6_._peg_._491 | -
ATP:4-amino-2-methyl-5-phosphomethylpyrimidine phosphotransferase | ATP + H+ + 4-Amino-5-phosphomethyl-2-methylpyrimidine <-> ADP + 4-Amino-2-methyl-5-diphosphomethylpyrimidine | cytosol | 2.7.4.7 | 148814_._6_._peg_._389 or 148814_._6_._peg_._491 | -
2-methyl-4-amino-5-hydroxymethylpyrimidine-diphosphate:4-methyl-5-(2-phosphoethyl)-thiazole 2-methyl-4-aminopyridine-5-methenyltransferase | 4-Methyl-5--2-phosphoethyl-thiazole + 4-Amino-2-methyl-5-diphosphomethylpyrimidine <-> PPi + Thiamine phosphate | cytosol | 2.5.1.3 | 148814_._6_._peg_._390 | -